Pathway: Mismatch repair - Kosakonia sp. CCTCC M2018092
KEGG pathway kot03430
Organism: Kosakonia sp. CCTCC M2018092 (Prokaryotes > Bacteria > Enterobacteria > Kosakonia)
Genes are placed on KEGG's reference pathway by orthology. The organism may not use every step.
Class: Genetic Information Processing > Replication and repair

[Genes]
  mutS (EH164_04225): DNA mismatch repair protein MutS [K03555]
  mutL (EH164_20170): DNA mismatch repair endonuclease MutL [K03572]
  mutH (EH164_04005): DNA mismatch repair endonuclease MutH [K03573]
  EH164_21425: DNA helicase II [K03657; EC 5.6.2.4]
  EH164_08270: exodeoxyribonuclease I [K01141; EC 3.1.11.1]
  EH164_05835: exodeoxyribonuclease VII large subunit [K03601; EC 3.1.11.6]
  EH164_17060: exodeoxyribonuclease VII small subunit [K03602; EC 3.1.11.6]
  EH164_09500: exodeoxyribonuclease X [K10857; EC 3.1.11.-]
  recJ (EH164_03700): single-stranded-DNA-specific exonuclease RecJ [K07462; EC 3.1.-.-]
  EH164_20700: single-stranded DNA-binding protein SSB1 [K03111]
  EH164_18140: DNA polymerase III subunit alpha [K02337; EC 2.7.7.7]
  EH164_00010: DNA polymerase III subunit beta [K02338; EC 2.7.7.7]
  EH164_16680: DNA polymerase III subunit gamma/tau [K02343; EC 2.7.7.7]
  EH164_15975: DNA polymerase III subunit delta [K02340; EC 2.7.7.7]
  EH164_13755: DNA polymerase III subunit delta' [K02341; EC 2.7.7.7]
  EH164_17980: DNA polymerase III subunit epsilon [K02342; EC 2.7.7.7]
  EH164_09505: DNA polymerase III subunit theta [K02345; EC 2.7.7.7]
  EH164_19710: DNA polymerase III subunit chi [K02339; EC 2.7.7.7]
  EH164_19075: DNA polymerase III subunit psi [K02344; EC 2.7.7.7]
  ligB (EH164_00425): NAD-dependent DNA ligase LigB [K01972; EC 6.5.1.2]
  ligA (EH164_06255): NAD-dependent DNA ligase LigA [K01972; EC 6.5.1.2]
  EH164_08935: Dam family site-specific DNA-(adenine-N6)-methyltransferase [K06223; EC 2.1.1.72]
  EH164_01650: adenine-specific DNA-methyltransferase [K06223; EC 2.1.1.72]
